Cardiolipin Biosynthesis CL(16:0/16:0/22:5(4Z,7Z,10Z,13Z,16Z)/22:6(4Z,7Z,10Z,13Z,16Z,19Z)) (SMP0068483, PW069496)

Organism: Mus musculus
Category: Metabolite Pathway / Metabolic
Propagated by homology from SMP0027033

Description
Cardiolipin (CL) is an important component of the inner mitochondrial membrane where it constitutes about 20% of the total lipid composition. It is essential for the optimal function of numerous enzymes that are involved in mitochondrial energy metabolism (Wikipedia). Cardiolipin biosynthesis occurs mainly in the mitochondria, but there also exists an alternative synthesis route for CDP-diacylglycerol that takes place in the endoplasmic reticulum. This second route may supplement this pathway. All membrane-localized enzymes are coloured dark green in the image. First, dihydroxyacetone phosphate (or glycerone phosphate) from glycolysis is used by the cytosolic enzyme glycerol-3-phosphate dehydrogenase [NAD(+)] to synthesize sn-glycerol 3-phosphate. Second, the mitochondrial outer membrane enzyme glycerol-3-phosphate acyltransferase esterifies an acyl-group to the sn-1 position of sn-glycerol 3-phosphate to form 1-acyl-sn-glycerol 3-phosphate (lysophosphatidic acid or LPA). Third, the enzyme 1-acyl-sn-glycerol-3-phosphate acyltransferase converts LPA into phosphatidic acid (PA or 1,2-diacyl-sn-glycerol 3-phosphate) by esterifying an acyl-group to the sn-2 position of the glycerol backbone. PA is then transferred to the inner mitochondrial membrane to continue cardiolipin synthesis. Fourth, magnesium-dependent phosphatidate cytidylyltransferase catalyzes the conversion of PA into CDP-diacylglycerol. Fifth, CDP-diacylglycerol--glycerol-3-phosphate 3-phosphatidyltransferase synthesizes phosphatidylglycerophosphate (PGP). Sixth, phosphatidylglycerophosphatase and protein-tyrosine phosphatase dephosphorylates PGP to form phosphatidylglycerol (PG). Last, cardiolipin synthase catalyzes the synthesis of cardiolipin by transferring a phosphatidyl group from a second CDP-diacylglycerol to PG. It requires a divalent metal cation cofactor.

Proteins
Glycerol-3-phosphate acyltransferase 1, mitochondrial (Gpam, Q61586); Phosphatidylglycerophosphatase and protein-tyrosine phosphatase 1 (Ptpmt1, Q66GT5); CDP-diacylglycerol--glycerol-3-phosphate 3-phosphatidyltransferase, mitochondrial (Pgs1, Q8BHF7); Phosphatidate cytidylyltransferase 2 (Cds2, Q99L43); 1-acyl-sn-glycerol-3-phosphate acyltransferase epsilon (Agpat5, Q9D1E8); Cardiolipin synthase (CMP-forming) (Crls1, Q80ZM8); Glycerol-3-phosphate dehydrogenase [NAD(+)], cytoplasmic (Gpd1, P13707)

Metabolites
CDP-DG(16:0/16:0); CDP-DG(22:5(4Z,7Z,10Z,13Z,16Z)/22:6(4Z,7Z,10Z,13Z,16Z,19Z)); CL(16:0/16:0/22:5(4Z,7Z,10Z,13Z,16Z)/22:6(4Z,7Z,10Z,13Z,16Z,19Z)); Coenzyme A; Cytidine monophosphate; Cytidine triphosphate; Dihydroxyacetone phosphate; Glycerol 3-phosphate; Hydrogen Ion; LPA(16:0/0:0); NAD; NADH; PA(16:0/16:0); PG(16:0/16:0); PGP(16:0/16:0); Palmityl-CoA; Phosphate; Pyrophosphate; Water

Reactions
1. NADH + Dihydroxyacetone phosphate + Hydrogen Ion => NAD + Glycerol 3-phosphate; catalysed by Glycerol-3-phosphate dehydrogenase [NAD(+)], cytoplasmic (Gpd1)
2. Palmityl-CoA + Glycerol 3-phosphate => Coenzyme A + LPA(16:0/0:0); catalysed by Glycerol-3-phosphate acyltransferase 1, mitochondrial (Gpam)
3. Palmityl-CoA + LPA(16:0/0:0) => Coenzyme A + PA(16:0/16:0); catalysed by 1-acyl-sn-glycerol-3-phosphate acyltransferase epsilon (Agpat5)
4. Transport: PA(16:0/16:0) [Mitochondrial Outer Membrane] => PA(16:0/16:0) [Mitochondrial Inner Membrane]
5. Cytidine triphosphate + PA(16:0/16:0) => Pyrophosphate + CDP-DG(16:0/16:0); catalysed by Phosphatidate cytidylyltransferase 2 (Cds2); EC 2.7.7.41
6. Glycerol 3-phosphate + CDP-DG(16:0/16:0) => Cytidine monophosphate + PGP(16:0/16:0); catalysed by CDP-diacylglycerol--glycerol-3-phosphate 3-phosphatidyltransferase, mitochondrial (Pgs1); EC 2.7.8.5
7. Water + PGP(16:0/16:0) => PG(16:0/16:0) + Phosphate; catalysed by Phosphatidylglycerophosphatase and protein-tyrosine phosphatase 1 (Ptpmt1)
8. PG(16:0/16:0) + CDP-DG(22:5(4Z,7Z,10Z,13Z,16Z)/22:6(4Z,7Z,10Z,13Z,16Z,19Z)) => Cytidine monophosphate + CL(16:0/16:0/22:5(4Z,7Z,10Z,13Z,16Z)/22:6(4Z,7Z,10Z,13Z,16Z,19Z)); catalysed by Cardiolipin synthase (CMP-forming) (Crls1)

Linked pathways
Glycolysis via Dihydroxyacetone phosphate